Pyruvate metabolism in Pseudomonas aeruginosa ATCC 14886
Subsystem of AGORA2 Pseudomonas aeruginosa ATCC 14886, a genome-scale metabolic model of Pseudomonas aeruginosa ATCC 14886, version 2.01. It holds 29 reactions and 67 genes.
Reactions are grouped by the subsystem they have in other AGORA2 strains.

- Aminoacetaldehyde + Water + Nicotinamide adenine dinucleotide <-> Glycine + 2 proton + Nicotinamide adenine dinucleotide - reduced in the cytoplasm. aldehyde dehydrogenase (aminoacetaldehyde, nad[c]) (EC 1.2.1.3), encoded by PABE171_RS04005 or WP_003121965.1 or WP_003101377.1 or WP_003086325.1 or PABE171_RS02010 or WP_003098285.1 or PABE171_RS00640 or WP_003122894.1 or WP_003122718.1 or WP_003122786.1 or PABE171_RS05010 or PABE171_RS29495 or WP_003121951.1 or WP_003107137.1 or WP_003121651.1 or WP_003123478.1.
- Acetaldehyde + Coenzyme A + Nicotinamide adenine dinucleotide <-> Acetyl-CoA + proton + Nicotinamide adenine dinucleotide - reduced in the cytoplasm. acetaldehyde dehydrogenase (acetylating) (EC 1.2.1.10), encoded by PABE171_RS01610.
- Acetyl-CoA + Carboxybiotin-carboxyl-carrier protein -> Holocarboxylase (biotin covalent bound to Lys residue of apoC) + Malonyl-CoA in the cytoplasm. Acetyl-CoA:carbon-dioxide ligase (ADP-forming) (EC 6.4.1.2), encoded by PABE171_RS07635 and PABE171_RS09735.
- Acetyl-CoA + hydrogenphosphate <-> Acetyl phosphate + Coenzyme A in the cytoplasm. phosphotransacetylase (EC 2.3.1.8), encoded by WP_003114221.1 or PABE171_RS19910.
- Acetate + ATP <-> Acetyl phosphate + ADP in the cytoplasm. acetate kinase (EC 2.7.2.1), encoded by WP_003085814.1 or PABE171_RS19905.
- Acetyl phosphate + Water -> Acetate + proton + hydrogenphosphate in the cytoplasm. acylphosphatase (2) (EC 3.6.1.7), encoded by PABE171_RS22815.
- Acetate + Diphosphate -> Acetyl phosphate + hydrogenphosphate in the cytoplasm. Pyrophosphate:acetate phosphotransferase, encoded by WP_003096199.1 or PABE171_RS28780.
- Acyl coenzyme A + Water <-> R total + Coenzyme A + 2 proton in the cytoplasm. Acyl-CoA hydrolase, encoded by PABE171_RS07120 or PABE171_RS14360 or PABE171_RS10525.
- (R)-Acetoin <-> (S)-Acetoin in the cytoplasm. (R)-Acetoin racemase, encoded by WP_003085122.1 or PABE171_RS03350.
- Carbon dioxide + Nicotinamide adenine dinucleotide - reduced + Succinyl-CoA -> 2-Oxoglutarate + Coenzyme A + Nicotinamide adenine dinucleotide in the cytoplasm. 2-Oxogluterate synthase (EC 1.2.4.2, 1.8.1.4, 2.3.1.61), encoded by PABE171_RS18680 or PABE171_RS18670 or PABE171_RS18675.
- D-Glyceraldehyde + proton + Nicotinamide adenine dinucleotide - reduced <-> Glycerol + Nicotinamide adenine dinucleotide in the cytoplasm. alcohol dehydrogenase (glycerol) (EC 1.1.1.1), encoded by PABE171_RS11000 or PABE171_RS16745 or WP_003123144.1 or WP_003113628.1 or PABE171_RS16885 or WP_003113749.1 or WP_003121937.1 or PABE171_RS21820 or WP_003122657.1 or PABE171_RS16430 or PABE171_RS28850 or WP_003121899.1 or PABE171_RS01610.
- proton + Nicotinamide adenine dinucleotide - reduced + Propanal <-> Nicotinamide adenine dinucleotide + 1-Propanol in the cytoplasm. alcohol dehydrogenase Propanal, encoded by WP_003122775.1.
- enol-Oxaloacetate <-> Acetylenedicarboxylate + Water in the cytoplasm. 2-Hydroxyethylenedicarboxylate hydro-lyase, encoded by WP_003123098.1.
- Acetylenedicarboxylate + Water + proton <-> Carbon dioxide + Pyruvate in the cytoplasm. acetylenedicarboxylate carboxy-lyase (pyruvate-forming), encoded by WP_003123098.1.
- 2-Oxobutanoate + proton + Pyruvate -> (S)-2-Aceto-2-hydroxybutanoate + Carbon dioxide in the cytoplasm. 2-aceto-2-hydroxybutanoate synthase (EC 2.2.1.6), encoded by WP_003101357.1.
- D-lactate + Nicotinamide adenine dinucleotide <-> proton + Nicotinamide adenine dinucleotide - reduced + Pyruvate in the cytoplasm. D-Lactate Dehydrogenase (EC 1.1.1.28), encoded by PABE171_RS22965 or PABE171_RS22965.
- Water + methylglyoxal + Nicotinamide adenine dinucleotide <-> 2 proton + Nicotinamide adenine dinucleotide - reduced + Pyruvate in the cytoplasm. pyruvaldehyde NAD oxidoreductase, encoded by WP_003123109.1 or WP_003123446.1.
- Water + Pyruvate + Ubiquinone-8 -> Acetate + Carbon dioxide + Ubiquinol-8 in the cytoplasm. pyruvate oxidase (EC 1.2.2.2), encoded by PABE171_RS29420.
- Water + (S)-lactaldehyde + Nicotinamide adenine dinucleotide -> 2 proton + L-lactate + Nicotinamide adenine dinucleotide - reduced in the cytoplasm. Lactaldehyde Dehydrogenase (EC 1.2.1.22), encoded by PABE171_RS22465.
- 2 Ferricytochrome c + L-lactate -> 2 Ferrocytochrome C + 2 proton + Pyruvate in the cytoplasm. L-Lactate dehydrogenase, irreversible, encoded by PABE171_RS15890 or PABE171_RS26655.
- L-lactate + Ubiquinone-8 -> Pyruvate + Ubiquinol-8 in the cytoplasm. L-Lactate dehydrogenase (ubiquinone) (EC 1.1.2.3), encoded by PABE171_RS15890 or PABE171_RS26655.
- L-lactate + Menaquinone 8 -> Menaquinol 8 + Pyruvate in the cytoplasm. L-Lactate dehydrogenase (menaquinone) (EC 1.1.2.3), encoded by PABE171_RS26655 or PABE171_RS15890.
- Water + (R)-lactaldehyde + Nicotinamide adenine dinucleotide -> 2 proton + D-lactate + Nicotinamide adenine dinucleotide - reduced in the cytoplasm. Lactaldehyde Dehydrogenase (EC 1.2.1.23), encoded by WP_003123446.1 or WP_003123109.1.
- 2 Ferricytochrome c + D-lactate -> 2 Ferrocytochrome C + 2 proton + Pyruvate in the cytoplasm. D-Lactate dehydrogenase irreversible (EC 1.1.2.4, 1.1.2.5), encoded by PABE171_RS22965.
- D-lactate + Ubiquinone-8 -> Pyruvate + Ubiquinol-8 in the cytoplasm. D-lactate dehydrogenase (EC 1.1.2.4), encoded by PABE171_RS22965.
- L-malate + Nicotinamide adenine dinucleotide phosphate -> Carbon dioxide + Nicotinamide adenine dinucleotide phosphate - reduced + Pyruvate in the cytoplasm. Malic Enzyme (NADP) (EC 1.1.1.40), encoded by PABE171_RS28085.
- Carbon dioxide + Water + Phosphoenolpyruvate -> proton + Oxaloacetate + hydrogenphosphate in the cytoplasm. phosphoenolpyruvate carboxylase (EC 4.1.1.31), encoded by WP_003122136.1 or PABE171_RS07395.
- Water + (R)-S-lactoylglutathionate(1-) -> Reduced glutathione + proton + D-lactate in the cytoplasm. Hydroxyacylglutathione Hydrolase (EC 3.1.2.6), encoded by WP_003087949.1 or PABE171_RS17480.
- Reduced glutathione + methylglyoxal -> (R)-S-lactoylglutathionate(1-) in the cytoplasm. Lactoylglutathione Lyase (EC 4.4.1.5), encoded by PABE171_RS28405 or WP_003110007.1 or PABE171_RS08225 or WP_003123637.1 or WP_003098430.1 or PABE171_RS20620.